Parabacteroides distasonis ATCC 8503 (maitevs/proyecto_redes): Transport, extracellular
Organism: Parabacteroides distasonis ATCC 8503
3 reactions and 6 genes.
The model file names no subsystems; reactions are grouped by the subsystem or pathway that their identifiers have in BiGG, VMH, KEGG or MetaCyc, so a group may be only a fragment of its pathway.

1. Hydrolysis of Glycylleucine (GLYLEUHYDROc), EC 3.4.11.2
   Glycylleucine + H2O <-> Glycine + L-leucine  (cytosol)
   Genes: 435591_18_peg_2620 or 435591_18_peg_2125 or 435591_18_peg_1795 or 435591_18_peg_988 or 435591_18_peg_1795 or 435591_18_peg_3195 or 435591_18_peg_2398

2. Hydrolysis of Prolylglycine (GLYPROPRO1c), EC 3.4.13.18
   Glycylproline + H2O <-> Glycine + L-proline  (cytosol)
   Genes: 435591_18_peg_2620 or 435591_18_peg_2125 or 435591_18_peg_1795 or 435591_18_peg_988 or 435591_18_peg_1795 or 435591_18_peg_3195 or 435591_18_peg_2398

3. Benzamide diffusion extracellular to periplasm (BZAMtex)
   Benzamide [extracellular] <-> Benzamide [periplasm]